Transport, Outer Membrane Porin in an organism or community that the file does not name (part 1 of 2)
Subsystem of P2_G7 (Mvgnu/glyclact), a genome-scale metabolic model of an organism or community that the file does not name. It holds 284 reactions and 14 genes.
The model file names no subsystems; reactions are grouped by the subsystem or pathway that their identifiers have in BiGG, VMH, KEGG or MetaCyc, so a group may be only a fragment of its pathway.

reaction | equation | compartment | EC | gene rule | PMID
(R)-Propane-1,2-diol transport via diffusion (extracellular to periplasm) | (R)-Propane-1,2-diol [extracellular space] <-> (R)-Propane-1,2-diol [periplasm] | several | - | DPBBEEMP_00111 or DPBBEEMP_00768 or DPBBEEMP_00873 or DPBBEEMP_02078 or DPBBEEMP_02898 or DPBBEEMP_04235 | -
23cAMP transport via diffusion (extracellular to periplasm) | 2',3'-Cyclic AMP [extracellular space] <-> 2',3'-Cyclic AMP [periplasm] | several | - | DPBBEEMP_00111 or DPBBEEMP_00768 or DPBBEEMP_00873 or DPBBEEMP_02078 or DPBBEEMP_02898 or DPBBEEMP_04235 | -
23cCMP transport via diffusion (extracellular to periplasm) | 2',3'-Cyclic CMP [extracellular space] <-> 2',3'-Cyclic CMP [periplasm] | several | - | DPBBEEMP_00111 or DPBBEEMP_00768 or DPBBEEMP_00873 or DPBBEEMP_02078 or DPBBEEMP_02898 or DPBBEEMP_04235 | -
23cGMP transport via diffusion (extracellular to periplasm) | 2',3'-Cyclic GMP [extracellular space] <-> 2',3'-Cyclic GMP [periplasm] | several | - | DPBBEEMP_00111 or DPBBEEMP_00768 or DPBBEEMP_00873 or DPBBEEMP_02078 or DPBBEEMP_02898 or DPBBEEMP_04235 | -
23cUMP transport via diffusion (extracellular to periplasm) | 2',3'-Cyclic UMP [extracellular space] <-> 2',3'-Cyclic UMP [periplasm] | several | - | DPBBEEMP_00111 or DPBBEEMP_00768 or DPBBEEMP_00873 or DPBBEEMP_02078 or DPBBEEMP_02898 or DPBBEEMP_04235 | -
2,3-diaminopropionate transport via diffusion | 2,3-diaminopropionate [extracellular space] <-> 2,3-diaminopropionate [periplasm] | several | - | DPBBEEMP_00111 or DPBBEEMP_00768 or DPBBEEMP_00873 or DPBBEEMP_02078 or DPBBEEMP_02898 or DPBBEEMP_04235 | -
Meso-2,6-Diaminoheptanedioate transport via diffusion (extracellular to periplasm) | Meso-2,6-Diaminoheptanedioate [extracellular space] <-> Meso-2,6-Diaminoheptanedioate [periplasm] | several | - | DPBBEEMP_00111 or DPBBEEMP_00768 or DPBBEEMP_00873 or DPBBEEMP_02078 or DPBBEEMP_02898 or DPBBEEMP_04235 | -
D Glycerate 2 phosphate transport via diffusion extracellular to periplasm | D-Glycerate 2-phosphate [extracellular space] <-> D-Glycerate 2-phosphate [periplasm] | several | - | DPBBEEMP_00111 or DPBBEEMP_00768 or DPBBEEMP_00873 or DPBBEEMP_02898 or DPBBEEMP_04235 | -
Dihydroxyphenylacetaldehyde transport via diffusion (extracellular to periplasm) | 3,4-Dihydroxyphenylacetaldehyde [extracellular space] <-> 3,4-Dihydroxyphenylacetaldehyde [periplasm] | several | - | DPBBEEMP_00111 or DPBBEEMP_00768 or DPBBEEMP_00873 or DPBBEEMP_02078 or DPBBEEMP_02898 or DPBBEEMP_04235 | -
3AMP transport via diffusion (extracellular to periplasm) | 3 AMP [extracellular space] <-> 3 AMP [periplasm] | several | - | DPBBEEMP_00111 or DPBBEEMP_00768 or DPBBEEMP_00873 or DPBBEEMP_02078 or DPBBEEMP_02898 or DPBBEEMP_04235 | -
3CMP transport via diffusion (extracellular to periplasm) | 3 CMP [extracellular space] <-> 3 CMP [periplasm] | several | - | DPBBEEMP_00111 or DPBBEEMP_00768 or DPBBEEMP_00873 or DPBBEEMP_02078 or DPBBEEMP_02898 or DPBBEEMP_04235 | -
3GMP transport via diffusion (extracellular to periplasm) | Guanosine 3 phosphate [extracellular space] <-> Guanosine 3 phosphate [periplasm] | several | - | DPBBEEMP_00111 or DPBBEEMP_00768 or DPBBEEMP_00873 or DPBBEEMP_02078 or DPBBEEMP_02898 or DPBBEEMP_04235 | -
LalaDgluMdap (tripeptide) transport via diffusion (extracellular to periplasm) | L-alanine-D-glutamate-meso-2,6-diaminoheptanedioate [extracellular space] <-> L-alanine-D-glutamate-meso-2,6-diaminoheptanedioate [periplasm] | several | - | DPBBEEMP_00111 or DPBBEEMP_00768 or DPBBEEMP_00873 or DPBBEEMP_02078 or DPBBEEMP_02898 or DPBBEEMP_04235 | -
3 Phospho D glycerate transport via diffusion extracellular to periplasm | 3-Phospho-D-glycerate [extracellular space] <-> 3-Phospho-D-glycerate [periplasm] | several | - | DPBBEEMP_00111 or DPBBEEMP_00768 or DPBBEEMP_00873 or DPBBEEMP_02898 or DPBBEEMP_04235 | -
3UMP transport via diffusion (extracellular to periplasm) | 3 UMP [extracellular space] <-> 3 UMP [periplasm] | several | - | DPBBEEMP_00111 or DPBBEEMP_00768 or DPBBEEMP_00873 or DPBBEEMP_02078 or DPBBEEMP_02898 or DPBBEEMP_04235 | -
3 hydroxyphenylacetic acid transport via diffusion extracellular to periplasm | 3 Hydroxyphenylacetic acid C8H8O3 [extracellular space] <-> 3 Hydroxyphenylacetic acid C8H8O3 [periplasm] | several | - | DPBBEEMP_00111 or DPBBEEMP_00768 or DPBBEEMP_00873 or DPBBEEMP_04235 | -
4-hydroxy-benzyl alcohol transport via diffusion (extracellular to periplasm) | 4-Hydroxy-benzyl alcohol [extracellular space] <-> 4-Hydroxy-benzyl alcohol [periplasm] | several | - | DPBBEEMP_02590 or DPBBEEMP_03717 | -
4-hydroxyphenylacetaldehyde transport via diffusion (extracellular to periplasm) | 4-Hydroxyphenylacetaldehyde [extracellular space] <-> 4-Hydroxyphenylacetaldehyde [periplasm] | several | - | DPBBEEMP_00111 or DPBBEEMP_00768 or DPBBEEMP_00873 or DPBBEEMP_02078 or DPBBEEMP_02898 or DPBBEEMP_04235 | -
LalaDgluMdapDala (pentapeptide) transport via diffusion (extracellular to periplasm) | L-alanine-D-glutamate-meso-2,6-diaminoheptanedioate-D-alanine [extracellular space] <-> L-alanine-D-glutamate-meso-2,6-diaminoheptanedioate-D-alanine [periplasm] | several | - | DPBBEEMP_00111 or DPBBEEMP_00768 or DPBBEEMP_00873 or DPBBEEMP_02078 or DPBBEEMP_02898 or DPBBEEMP_04235 | -
4 hydroxyphenylacetate transport via diffusion extracellular to periplasm | 4 Hydroxyphenylacetic acid C8H8O3 [extracellular space] <-> 4 Hydroxyphenylacetic acid C8H8O3 [periplasm] | several | - | DPBBEEMP_00111 or DPBBEEMP_00873 or DPBBEEMP_02898 or DPBBEEMP_04235 | -
5-Dehydro-D-gluconate transport via diffusion (extracellular to periplasm) | 5-Dehydro-D-gluconate [extracellular space] <-> 5-Dehydro-D-gluconate [periplasm] | several | - | DPBBEEMP_00111 or DPBBEEMP_00768 or DPBBEEMP_00873 or DPBBEEMP_02078 or DPBBEEMP_02898 or DPBBEEMP_04235 | -
5-Methylthio-D-ribose transport via proton diffusion (extracellular to periplasm) | 5-Methylthio-D-ribose [extracellular space] <-> 5-Methylthio-D-ribose [periplasm] | several | - | DPBBEEMP_00111 or DPBBEEMP_00768 or DPBBEEMP_00873 or DPBBEEMP_04235 | -
4-aminobutyrate transport via diffusion (extracellular to periplasm) | 4-Aminobutanoate [extracellular space] <-> 4-Aminobutanoate [periplasm] | several | - | DPBBEEMP_00111 or DPBBEEMP_00768 or DPBBEEMP_00873 or DPBBEEMP_02078 or DPBBEEMP_02898 or DPBBEEMP_04235 | -
Acetoacetate transport via diffusion (extracellular to periplasm) | Acetoacetate [extracellular space] <-> Acetoacetate [periplasm] | several | - | DPBBEEMP_00111 or DPBBEEMP_00768 or DPBBEEMP_00873 or DPBBEEMP_02078 or DPBBEEMP_02898 or DPBBEEMP_04235 | -
Acetaldehyde transport via diffusion (extracellular to periplasm) | Acetaldehyde [extracellular space] <-> Acetaldehyde [periplasm] | several | - | DPBBEEMP_00111 or DPBBEEMP_00768 or DPBBEEMP_00873 or DPBBEEMP_02078 or DPBBEEMP_02898 or DPBBEEMP_04235 | -
N-acetyl-D-galactosamine 1-phosphate transport via diffusion (extracellular to periplasm) | N-Acetyl-D-galactosamine 1-phosphate [extracellular space] <-> N-Acetyl-D-galactosamine 1-phosphate [periplasm] | several | - | DPBBEEMP_00111 or DPBBEEMP_00768 or DPBBEEMP_00873 or DPBBEEMP_02078 or DPBBEEMP_02898 or DPBBEEMP_04235 | -
N-acetyl-D-galactosamine transport via diffusion (extracellular to periplasm) | N-Acetyl-D-galactosamine [extracellular space] <-> N-Acetyl-D-galactosamine [periplasm] | several | - | DPBBEEMP_00111 or DPBBEEMP_00768 or DPBBEEMP_00873 or DPBBEEMP_02078 or DPBBEEMP_02898 or DPBBEEMP_04235 | -
N-acetyl-D-glucosamine 1-phosphate transport via diffusion (extracellular to periplasm) | N-Acetyl-D-glucosamine 1-phosphate [extracellular space] <-> N-Acetyl-D-glucosamine 1-phosphate [periplasm] | several | - | DPBBEEMP_00111 or DPBBEEMP_00768 or DPBBEEMP_00873 or DPBBEEMP_02078 or DPBBEEMP_02898 or DPBBEEMP_04235 | -
N-Acetyl-D-glucosamine transport via diffusion (extracellular to periplasm) | N-Acetyl-D-glucosamine [extracellular space] <-> N-Acetyl-D-glucosamine [periplasm] | several | - | DPBBEEMP_00111 or DPBBEEMP_00768 or DPBBEEMP_00873 or DPBBEEMP_02078 or DPBBEEMP_02898 or DPBBEEMP_04235 | -
N-acetyl-D-mannosamine transport via diffusion (extracellular to periplasm) | N-Acetyl-D-mannosamine [extracellular space] <-> N-Acetyl-D-mannosamine [periplasm] | several | - | DPBBEEMP_00111 or DPBBEEMP_00768 or DPBBEEMP_00873 or DPBBEEMP_02078 or DPBBEEMP_02898 or DPBBEEMP_04235 | -
N-acetylmuramate transport via diffusion (extracellular to periplasm) | N-Acetylmuramate [extracellular space] -> N-Acetylmuramate [periplasm] | several | - | DPBBEEMP_00111 or DPBBEEMP_00768 or DPBBEEMP_00873 or DPBBEEMP_02078 or DPBBEEMP_02898 or DPBBEEMP_04235 | -
Cisaconitat transport via diffusion extracellular to periplasm | Cis-Aconitate [extracellular space] <-> Cis-Aconitate [periplasm] | several | - | DPBBEEMP_00111 or DPBBEEMP_00768 or DPBBEEMP_00873 or DPBBEEMP_02898 or DPBBEEMP_04235 | -
O-Acetyl-L-serine transport via diffusion (extracellular to periplasm) | O-Acetyl-L-serine [extracellular space] <-> O-Acetyl-L-serine [periplasm] | several | - | DPBBEEMP_00111 or DPBBEEMP_00768 or DPBBEEMP_00873 or DPBBEEMP_02078 or DPBBEEMP_02898 or DPBBEEMP_04235 | -
Acetate transport via diffusion (extracellular to periplasm) | Acetate [extracellular space] <-> Acetate [periplasm] | several | - | DPBBEEMP_00111 or DPBBEEMP_00768 or DPBBEEMP_00873 or DPBBEEMP_02078 or DPBBEEMP_02590 or DPBBEEMP_02898 or DPBBEEMP_03717 or DPBBEEMP_04235 | -
Adenine transport via diffusion (extracellular to periplasm) | Adenine [extracellular space] <-> Adenine [periplasm] | several | - | DPBBEEMP_00111 or DPBBEEMP_00768 or DPBBEEMP_00873 or DPBBEEMP_02078 or DPBBEEMP_02898 or DPBBEEMP_04235 | -
AEP transport via diffusion extracellular to periplasm | 2-Aminoethylphosphonate [extracellular space] <-> 2-Aminoethylphosphonate [periplasm] | several | - | DPBBEEMP_00111 or DPBBEEMP_00768 or DPBBEEMP_00873 or DPBBEEMP_02898 or DPBBEEMP_04235 | -
Agmatine transport via diffusion (extracellular to periplasm) | Agmatine [extracellular space] <-> Agmatine [periplasm] | several | - | DPBBEEMP_00111 or DPBBEEMP_00768 or DPBBEEMP_00873 or DPBBEEMP_02078 or DPBBEEMP_02898 or DPBBEEMP_04235 | -
Alpha-ketoglutarate transport via diffusion (extracellular to periplasm) | 2-Oxoglutarate [extracellular space] <-> 2-Oxoglutarate [periplasm] | several | - | DPBBEEMP_00111 or DPBBEEMP_00768 or DPBBEEMP_00873 or DPBBEEMP_02078 or DPBBEEMP_02898 or DPBBEEMP_04235 | -
D-alanyl-D-alanine (DalaDala) transport via diffusion (extracellular to periplasm) | D-Alanyl-D-alanine [extracellular space] <-> D-Alanyl-D-alanine [periplasm] | several | - | DPBBEEMP_00111 or DPBBEEMP_00768 or DPBBEEMP_00873 or DPBBEEMP_02078 or DPBBEEMP_02898 or DPBBEEMP_04235 | -
L-alanine transport via diffusion (extracellular to periplasm) | L-Alanine [extracellular space] <-> L-Alanine [periplasm] | several | - | DPBBEEMP_00111 or DPBBEEMP_00768 or DPBBEEMP_00873 or DPBBEEMP_02078 or DPBBEEMP_02898 or DPBBEEMP_04235 | -
Allantoin transport via diffusion (extracellular to periplasm) | Allantoin [extracellular space] <-> Allantoin [periplasm] | several | - | DPBBEEMP_00111 or DPBBEEMP_00768 or DPBBEEMP_00873 or DPBBEEMP_02078 or DPBBEEMP_02898 or DPBBEEMP_04235 | -
Allose transport via diffusion (extracellular to periplasm) | D-Allose [extracellular space] <-> D-Allose [periplasm] | several | - | DPBBEEMP_00111 or DPBBEEMP_00768 or DPBBEEMP_00873 or DPBBEEMP_02078 or DPBBEEMP_02898 or DPBBEEMP_04235 | -
AMP transport via diffusion (extracellular to periplasm) | AMP [extracellular space] <-> AMP [periplasm] | several | - | DPBBEEMP_00111 or DPBBEEMP_00768 or DPBBEEMP_00873 or DPBBEEMP_02078 or DPBBEEMP_02898 or DPBBEEMP_04235 | -
GlcNAc-anhMurNAc transport via diffusion (extracellular to periplasm) | N-Acetyl-D-glucosamine(anhydrous)N-Acetylmuramic acid [extracellular space] <-> N-Acetyl-D-glucosamine(anhydrous)N-Acetylmuramic acid [periplasm] | several | - | DPBBEEMP_00111 or DPBBEEMP_00768 or DPBBEEMP_00873 or DPBBEEMP_02078 or DPBBEEMP_02898 or DPBBEEMP_04235 | -
Arbutin transport via diffusion (extracellular to periplasm) | Arbutin [extracellular space] -> Arbutin [periplasm] | several | - | DPBBEEMP_00111 or DPBBEEMP_00768 or DPBBEEMP_00873 or DPBBEEMP_04235 | -
L-arabinose transport via diffusion (extracellular to periplasm) | L-Arabinose [extracellular space] <-> L-Arabinose [periplasm] | several | - | DPBBEEMP_00111 or DPBBEEMP_00768 or DPBBEEMP_00873 or DPBBEEMP_02078 or DPBBEEMP_02898 or DPBBEEMP_04235 | -
L-arginine transport via diffusion (extracellular to periplasm) | L-Arginine [extracellular space] <-> L-Arginine [periplasm] | several | - | DPBBEEMP_00111 or DPBBEEMP_00768 or DPBBEEMP_00873 or DPBBEEMP_02078 or DPBBEEMP_02898 or DPBBEEMP_04235 | -
L-ascorbate transport via diffusion (extracellular to periplasm) | L-Ascorbate [extracellular space] <-> L-Ascorbate [periplasm] | several | - | DPBBEEMP_00111 or DPBBEEMP_00768 or DPBBEEMP_00873 or DPBBEEMP_02078 or DPBBEEMP_02898 or DPBBEEMP_04235 | -
L-asparagine transport via diffusion (extracellular to periplasm) | L-Asparagine [extracellular space] <-> L-Asparagine [periplasm] | several | - | DPBBEEMP_00111 or DPBBEEMP_00768 or DPBBEEMP_00873 or DPBBEEMP_02078 or DPBBEEMP_02898 or DPBBEEMP_04235 | -
Arsenite transport via diffusion (extracellular to periplasm) | Arsenite [extracellular space] <-> Arsenite [periplasm] | several | - | DPBBEEMP_00111 or DPBBEEMP_00768 or DPBBEEMP_00873 or DPBBEEMP_02078 or DPBBEEMP_02898 or DPBBEEMP_04235 | -
L-aspartate transport via diffusion (extracellular to periplasm) | L-Aspartate [extracellular space] <-> L-Aspartate [periplasm] | several | - | DPBBEEMP_00111 or DPBBEEMP_00768 or DPBBEEMP_00873 or DPBBEEMP_02078 or DPBBEEMP_02898 or DPBBEEMP_04235 | -
Beta-alanine transport via diffusion (extracellular to periplasm) | Beta-Alanine [extracellular space] <-> Beta-Alanine [periplasm] | several | - | DPBBEEMP_00111 or DPBBEEMP_00768 or DPBBEEMP_00873 or DPBBEEMP_02078 or DPBBEEMP_02898 or DPBBEEMP_04235 | -
Biotin transport via diffusion (extracellular to periplasm) | Biotin [extracellular space] <-> Biotin [periplasm] | several | - | DPBBEEMP_00111 or DPBBEEMP_00768 or DPBBEEMP_00873 or DPBBEEMP_04235 | -
Butanesulfonate transport via diffusion (extracellular to periplasm) | Butanesulfonate [extracellular space] <-> Butanesulfonate [periplasm] | several | - | DPBBEEMP_00111 or DPBBEEMP_00768 or DPBBEEMP_00873 or DPBBEEMP_02078 or DPBBEEMP_02590 or DPBBEEMP_02898 or DPBBEEMP_03717 or DPBBEEMP_04235 | -
Butyrate transport via diffusion (extracellular to periplasm) | Butyrate (n-C4:0) [extracellular space] <-> Butyrate (n-C4:0) [periplasm] | several | - | DPBBEEMP_00111 or DPBBEEMP_00768 or DPBBEEMP_00873 or DPBBEEMP_02078 or DPBBEEMP_02590 or DPBBEEMP_02898 or DPBBEEMP_03717 or DPBBEEMP_04235 | -
Calcium (Ca+2) transport via diffusion (extracellular to periplasm) | Calcium [extracellular space] <-> Calcium [periplasm] | several | 3.6.3.8 | DPBBEEMP_00111 or DPBBEEMP_00768 or DPBBEEMP_00873 or DPBBEEMP_02078 or DPBBEEMP_02590 or DPBBEEMP_02898 or DPBBEEMP_03717 or DPBBEEMP_04235 | -
Cadmium (Cd+2) transport via diffusion (extracellular to periplasm) | Cadmium [extracellular space] <-> Cadmium [periplasm] | several | - | DPBBEEMP_00111 or DPBBEEMP_00768 or DPBBEEMP_00873 or DPBBEEMP_02078 or DPBBEEMP_02590 or DPBBEEMP_02898 or DPBBEEMP_03717 or DPBBEEMP_04235 | -
L-Cysteinylglycine transport via diffusion (extracellular to periplasm) | Cys Gly [extracellular space] <-> Cys Gly [periplasm] | several | - | DPBBEEMP_00111 or DPBBEEMP_00768 or DPBBEEMP_00873 or DPBBEEMP_02078 or DPBBEEMP_02898 or DPBBEEMP_04235 | -
Choline transport via diffusion (extracellular to periplasm) | Choline [extracellular space] <-> Choline [periplasm] | several | - | DPBBEEMP_00111 or DPBBEEMP_00768 or DPBBEEMP_00873 or DPBBEEMP_02078 or DPBBEEMP_02898 or DPBBEEMP_04235 | -
Chitobiose transport via diffusion (extracellular to periplasm) | N,N'-diacetylchitobiose [extracellular space] <-> N,N'-diacetylchitobiose [periplasm] | several | - | DPBBEEMP_00111 or DPBBEEMP_00768 or DPBBEEMP_00873 or DPBBEEMP_04126 or DPBBEEMP_04235 | -
Citrate transport via diffusion (extracellular to periplasm) | Citrate [extracellular space] <-> Citrate [periplasm] | several | - | DPBBEEMP_00111 or DPBBEEMP_00768 or DPBBEEMP_00873 or DPBBEEMP_02078 or DPBBEEMP_02898 or DPBBEEMP_04235 | -
Cellobiose transport transport via diffusion extracellular to periplasm | Cellobiose [extracellular space] <-> Cellobiose [periplasm] | several | - | DPBBEEMP_00111 or DPBBEEMP_00768 or DPBBEEMP_00873 or DPBBEEMP_04235 | -
Chloride (Cl-1) transport via diffusion (extracellular to periplasm) | Chloride [extracellular space] <-> Chloride [periplasm] | several | - | DPBBEEMP_00111 or DPBBEEMP_00768 or DPBBEEMP_00873 or DPBBEEMP_02078 or DPBBEEMP_02590 or DPBBEEMP_02898 or DPBBEEMP_03717 or DPBBEEMP_04235 | -
CMP transport via diffusion (extracellular to periplasm) | CMP [extracellular space] <-> CMP [periplasm] | several | - | DPBBEEMP_00111 or DPBBEEMP_00768 or DPBBEEMP_00873 or DPBBEEMP_02078 or DPBBEEMP_02898 or DPBBEEMP_04235 | -
Chloramphenicol transport via diffusion (extracellular to periplasm) | Chloramphenicol [extracellular space] <-> Chloramphenicol [periplasm] | several | - | DPBBEEMP_00111 or DPBBEEMP_00768 or DPBBEEMP_00873 or DPBBEEMP_04235 | -
CO2 transport via diffusion (extracellular to periplasm) | CO2 [extracellular space] <-> CO2 [periplasm] | several | - | DPBBEEMP_00111 or DPBBEEMP_00768 or DPBBEEMP_00873 or DPBBEEMP_02078 or DPBBEEMP_02590 or DPBBEEMP_02898 or DPBBEEMP_03717 or DPBBEEMP_04235 (can also be spontaneous) | -
Cobalt (Co+2) transport via diffusion (extracellular to periplasm) | Co2+ [extracellular space] <-> Co2+ [periplasm] | several | - | DPBBEEMP_00111 or DPBBEEMP_00768 or DPBBEEMP_00873 or DPBBEEMP_02078 or DPBBEEMP_02590 or DPBBEEMP_02898 or DPBBEEMP_03717 or DPBBEEMP_04235 | -
L-carnitine transport via diffusion (extracellular to periplasm) | L-Carnitine [extracellular space] <-> L-Carnitine [periplasm] | several | - | DPBBEEMP_00111 or DPBBEEMP_00768 or DPBBEEMP_00873 or DPBBEEMP_02078 or DPBBEEMP_02898 or DPBBEEMP_04235 | -
Cytosine transport via diffusion (extracellular to periplasm) | Cytosine [extracellular space] <-> Cytosine [periplasm] | several | - | DPBBEEMP_00111 or DPBBEEMP_00768 or DPBBEEMP_00873 or DPBBEEMP_02078 or DPBBEEMP_02898 or DPBBEEMP_04235 | -
Copper (Cu+2) transport via diffusion (extracellular to periplasm) | Copper [extracellular space] <-> Copper [periplasm] | several | - | DPBBEEMP_00111 or DPBBEEMP_00768 or DPBBEEMP_00873 or DPBBEEMP_02078 or DPBBEEMP_02590 or DPBBEEMP_02898 or DPBBEEMP_03717 or DPBBEEMP_04235 | -
Copper (Cu+1) transport via diffusion (extracellular to periplasm) | Cu+ [extracellular space] <-> Cu+ [periplasm] | several | - | DPBBEEMP_00111 or DPBBEEMP_00768 or DPBBEEMP_00873 or DPBBEEMP_02078 or DPBBEEMP_02590 or DPBBEEMP_02898 or DPBBEEMP_03717 or DPBBEEMP_04235 | -
Cyanide transport via diffusion (extracellular to periplasm) | Hydrogen cyanide [extracellular space] <-> Hydrogen cyanide [periplasm] | several | - | DPBBEEMP_00111 or DPBBEEMP_00768 or DPBBEEMP_00873 or DPBBEEMP_02078 or DPBBEEMP_02898 or DPBBEEMP_04235 | -
Cyanate transport via diffusion (extracellular to periplasm) | Cyanate [extracellular space] <-> Cyanate [periplasm] | several | - | DPBBEEMP_00111 or DPBBEEMP_00768 or DPBBEEMP_00873 or DPBBEEMP_02078 or DPBBEEMP_02898 or DPBBEEMP_04235 | -
D-cysteine transport via diffusion (extracellular to periplasm) | D-Cysteine [extracellular space] <-> D-Cysteine [periplasm] | several | - | DPBBEEMP_00111 or DPBBEEMP_00768 or DPBBEEMP_00873 or DPBBEEMP_02078 or DPBBEEMP_02898 or DPBBEEMP_04235 | -
L-cysteine transport via diffusion (extracellular to periplasm) | L-Cysteine [extracellular space] <-> L-Cysteine [periplasm] | several | - | DPBBEEMP_00111 or DPBBEEMP_00768 or DPBBEEMP_00873 or DPBBEEMP_02078 or DPBBEEMP_02898 or DPBBEEMP_04235 | -
Cytidine transport via diffusion (extracellular to periplasm) | Cytidine [extracellular space] <-> Cytidine [periplasm] | several | - | DPBBEEMP_00111 or DPBBEEMP_00768 or DPBBEEMP_00873 or DPBBEEMP_02078 or DPBBEEMP_02898 or DPBBEEMP_04235 | -
D-Alanine transport via diffusion (extracellular to periplasm) | D-Alanine [extracellular space] <-> D-Alanine [periplasm] | several | - | DPBBEEMP_00111 or DPBBEEMP_00768 or DPBBEEMP_00873 or DPBBEEMP_02078 or DPBBEEMP_02898 or DPBBEEMP_04235 | -
DAMP transport via diffusion (extracellular to periplasm) | DAMP [extracellular space] <-> DAMP [periplasm] | several | - | DPBBEEMP_00111 or DPBBEEMP_00768 or DPBBEEMP_00873 or DPBBEEMP_02078 or DPBBEEMP_02898 or DPBBEEMP_04235 | -
1,5-Diaminopentane transport via diffusion (extracellular to periplasm) | 1,5-Diaminopentane [extracellular space] <-> 1,5-Diaminopentane [periplasm] | several | - | DPBBEEMP_00111 or DPBBEEMP_00768 or DPBBEEMP_00873 or DPBBEEMP_02078 or DPBBEEMP_02898 or DPBBEEMP_04235 | -
D-arabinose transport via diffusion (extracellular to periplasm) | D Arabinose [extracellular space] <-> D Arabinose [periplasm] | several | - | DPBBEEMP_00111 or DPBBEEMP_00768 or DPBBEEMP_00873 or DPBBEEMP_04235 | -
Decanoate transport via diffusion (extracellular to periplasm) | Decanoate (n-C10:0) [extracellular space] <-> Decanoate (n-C10:0) [periplasm] | several | - | DPBBEEMP_00111 or DPBBEEMP_00768 or DPBBEEMP_00873 or DPBBEEMP_02078 or DPBBEEMP_02898 or DPBBEEMP_04235 | -
DCMP transport via diffusion (extracellular to periplasm) | DCMP [extracellular space] <-> DCMP [periplasm] | several | - | DPBBEEMP_00111 or DPBBEEMP_00768 or DPBBEEMP_00873 or DPBBEEMP_02078 or DPBBEEMP_02898 or DPBBEEMP_04235 | -
2-dehydro-3-deoxy-D-gluconate transport via diffusion (extracellular to periplasm) | 2-Dehydro-3-deoxy-D-gluconate [extracellular space] <-> 2-Dehydro-3-deoxy-D-gluconate [periplasm] | several | - | DPBBEEMP_00111 or DPBBEEMP_00768 or DPBBEEMP_00873 or DPBBEEMP_02078 or DPBBEEMP_02898 or DPBBEEMP_04235 | -
DGMP transport via diffusion (extracellular to periplasm) | DGMP [extracellular space] <-> DGMP [periplasm] | several | - | DPBBEEMP_00111 or DPBBEEMP_00768 or DPBBEEMP_00873 or DPBBEEMP_02078 or DPBBEEMP_02898 or DPBBEEMP_04235 | -
Deoxyguanosine transport via diffusion (extracellular to periplasm) | Deoxyguanosine [extracellular space] <-> Deoxyguanosine [periplasm] | several | - | DPBBEEMP_00111 or DPBBEEMP_00768 or DPBBEEMP_00873 or DPBBEEMP_02078 or DPBBEEMP_02898 or DPBBEEMP_04235 | -
Dihydroxyacetone transport via diffusion (extracellular to periplasm) | Dihydroxyacetone [extracellular space] <-> Dihydroxyacetone [periplasm] | several | - | DPBBEEMP_00111 or DPBBEEMP_00768 or DPBBEEMP_00873 or DPBBEEMP_02078 or DPBBEEMP_02898 or DPBBEEMP_04235 | -
DIMP transport via diffusion (extracellular to periplasm) | DIMP C10H12N4O7P [extracellular space] <-> DIMP C10H12N4O7P [periplasm] | several | - | DPBBEEMP_00111 or DPBBEEMP_00768 or DPBBEEMP_00873 or DPBBEEMP_02078 or DPBBEEMP_02898 or DPBBEEMP_04235 | -
Deoxyinosine transport via diffusion (extracellular to periplasm) | Deoxyinosine [extracellular space] <-> Deoxyinosine [periplasm] | several | - | DPBBEEMP_00111 or DPBBEEMP_00768 or DPBBEEMP_00873 or DPBBEEMP_02078 or DPBBEEMP_02898 or DPBBEEMP_04235 | -
Dimethyl sulfoxide transport via diffusion (extracellular to periplasm) | Dimethyl sulfoxide [extracellular space] <-> Dimethyl sulfoxide [periplasm] | several | - | DPBBEEMP_00111 or DPBBEEMP_00768 or DPBBEEMP_00873 or DPBBEEMP_02078 or DPBBEEMP_02898 or DPBBEEMP_04235 | -
Dimethyl sulfide transport via diffusion (extracellular to periplasm) | Dimethyl sulfide [extracellular space] <-> Dimethyl sulfide [periplasm] | several | - | DPBBEEMP_00111 or DPBBEEMP_00768 or DPBBEEMP_00873 or DPBBEEMP_02078 or DPBBEEMP_02898 or DPBBEEMP_04235 | -
Dopamine transport via diffusion (extracellular to periplasm) | Dopamine [extracellular space] <-> Dopamine [periplasm] | several | - | DPBBEEMP_00111 or DPBBEEMP_00768 or DPBBEEMP_00873 or DPBBEEMP_02078 or DPBBEEMP_02898 or DPBBEEMP_04235 | -
Doxorubicin transport via diffusion (extracellular to periplasm) | Doxorubicin [extracellular space] <-> Doxorubicin [periplasm] | several | - | DPBBEEMP_00111 or DPBBEEMP_00768 or DPBBEEMP_00873 or DPBBEEMP_04235 | -
Deoxyribose transport via diffusion extracellular to periplasm | Deoxyribose [extracellular space] <-> Deoxyribose [periplasm] | several | - | DPBBEEMP_00111 or DPBBEEMP_00768 or DPBBEEMP_00873 or DPBBEEMP_02898 or DPBBEEMP_04235 | -
D-serine transport via diffusion (extracellular to periplasm) | D-Serine [extracellular space] <-> D-Serine [periplasm] | several | - | DPBBEEMP_00111 or DPBBEEMP_00768 or DPBBEEMP_00873 or DPBBEEMP_02078 or DPBBEEMP_02898 or DPBBEEMP_04235 | -
DTMP transport via diffusion (extracellular to periplasm) | DTMP [extracellular space] <-> DTMP [periplasm] | several | - | DPBBEEMP_00111 or DPBBEEMP_00768 or DPBBEEMP_00873 or DPBBEEMP_02078 or DPBBEEMP_02898 or DPBBEEMP_04235 | -
DUMP transport via diffusion (extracellular to periplasm) | DUMP [extracellular space] <-> DUMP [periplasm] | several | - | DPBBEEMP_00111 or DPBBEEMP_00768 or DPBBEEMP_00873 or DPBBEEMP_02078 or DPBBEEMP_02898 or DPBBEEMP_04235 | -
D-xylonate transport via diffusion (extracellular) | D-Xylonate [extracellular space] <-> D-Xylonate [periplasm] | several | - | DPBBEEMP_00111 or DPBBEEMP_00873 | -
D-lactate transport via diffusion (extracellular to periplasm) | D-Lactate [extracellular space] <-> D-Lactate [periplasm] | several | - | DPBBEEMP_00111 or DPBBEEMP_00768 or DPBBEEMP_00873 or DPBBEEMP_02078 or DPBBEEMP_02898 or DPBBEEMP_04235 | -
Ethanolamine transport via diffusion (extracellular) | Ethanolamine [extracellular space] <-> Ethanolamine [periplasm] | several | - | DPBBEEMP_00111 or DPBBEEMP_00768 or DPBBEEMP_00873 or DPBBEEMP_02078 or DPBBEEMP_02898 or DPBBEEMP_04235 | -
Ethanesulfonate transport via diffusion (extracellular to periplasm) | Ethanesulfonate [extracellular space] <-> Ethanesulfonate [periplasm] | several | - | DPBBEEMP_00111 or DPBBEEMP_00768 or DPBBEEMP_00873 or DPBBEEMP_02078 or DPBBEEMP_02590 or DPBBEEMP_02898 or DPBBEEMP_03717 or DPBBEEMP_04235 | -
Ethanol transport via diffusion (extracellular to periplasm) | Ethanol [extracellular space] <-> Ethanol [periplasm] | several | - | DPBBEEMP_00111 or DPBBEEMP_00768 or DPBBEEMP_00873 or DPBBEEMP_02078 or DPBBEEMP_02590 or DPBBEEMP_02898 or DPBBEEMP_03717 or DPBBEEMP_04235 | -
Fructose 6-phosphate transport via diffusion (extracellular to periplasm) | D-Fructose 6-phosphate [extracellular space] <-> D-Fructose 6-phosphate [periplasm] | several | - | DPBBEEMP_00111 or DPBBEEMP_00768 or DPBBEEMP_00873 or DPBBEEMP_02078 or DPBBEEMP_02898 or DPBBEEMP_04235 | -
Formaldehyde transport via diffusion (extracellular to periplasm) | Formaldehyde [extracellular space] <-> Formaldehyde [periplasm] | several | - | DPBBEEMP_00111 or DPBBEEMP_00768 or DPBBEEMP_00873 or DPBBEEMP_02078 or DPBBEEMP_02898 or DPBBEEMP_04235 | -
Iron (II) transport via diffusion (extracellular to periplasm) | Fe2+ [extracellular space] <-> Fe2+ [periplasm] | several | - | DPBBEEMP_00111 or DPBBEEMP_00768 or DPBBEEMP_00873 or DPBBEEMP_02078 or DPBBEEMP_02590 or DPBBEEMP_02898 or DPBBEEMP_03430 or DPBBEEMP_03717 or DPBBEEMP_04235 | -
Iron (III) transport via diffusion (extracellular to periplasm) | Iron (Fe3+) [extracellular space] <-> Iron (Fe3+) [periplasm] | several | - | DPBBEEMP_00111 or DPBBEEMP_00768 or DPBBEEMP_00873 or DPBBEEMP_02078 or DPBBEEMP_02590 or DPBBEEMP_02898 or DPBBEEMP_03717 or DPBBEEMP_04235 | -
Formamide transport via diffusion extracellular to periplasm | Formamide [extracellular space] <-> Formamide [periplasm] | several | - | DPBBEEMP_00111 or DPBBEEMP_00768 or DPBBEEMP_00873 or DPBBEEMP_02898 or DPBBEEMP_04235 | -
Formate transport via diffusion (extracellular to periplasm) | Formate [extracellular space] <-> Formate [periplasm] | several | - | DPBBEEMP_00111 or DPBBEEMP_00768 or DPBBEEMP_00873 or DPBBEEMP_02078 or DPBBEEMP_02590 or DPBBEEMP_02898 or DPBBEEMP_03717 or DPBBEEMP_04235 | -
Fructoselysine transporter via diffusion (extracellular) | Fructoselysine [extracellular space] <-> Fructoselysine [periplasm] | several | - | DPBBEEMP_00111 or DPBBEEMP_00768 or DPBBEEMP_00873 or DPBBEEMP_02078 or DPBBEEMP_02898 or DPBBEEMP_04235 | -
D-fructuronate transport via diffusion (extracellular) | D-Fructuronate [extracellular space] <-> D-Fructuronate [periplasm] | several | - | DPBBEEMP_00111 or DPBBEEMP_00768 or DPBBEEMP_00873 or DPBBEEMP_02078 or DPBBEEMP_02898 or DPBBEEMP_04235 | -
D-fructose transport via diffusion (extracellular to periplasm) | D-Fructose [extracellular space] <-> D-Fructose [periplasm] | several | - | DPBBEEMP_00111 or DPBBEEMP_00768 or DPBBEEMP_00873 or DPBBEEMP_02078 or DPBBEEMP_02898 or DPBBEEMP_04235 | -
L-fucose transport via diffusion (extracellular to periplasm) | L-Fucose [extracellular space] <-> L-Fucose [periplasm] | several | - | DPBBEEMP_00111 or DPBBEEMP_00768 or DPBBEEMP_00873 or DPBBEEMP_02078 or DPBBEEMP_02898 or DPBBEEMP_04235 | -
Fumarate transport via diffusion (extracellular to periplasm) | Fumarate [extracellular space] <-> Fumarate [periplasm] | several | - | DPBBEEMP_00111 or DPBBEEMP_00768 or DPBBEEMP_00873 or DPBBEEMP_02078 or DPBBEEMP_02898 or DPBBEEMP_04235 | -
Fusidic acid transport via diffusion (extracellular to periplasm) | Fusidic acid [extracellular space] <-> Fusidic acid [periplasm] | several | - | DPBBEEMP_00111 or DPBBEEMP_00768 or DPBBEEMP_00873 or DPBBEEMP_04235 | -
D-glucose 1-phosphate transport via diffusion | D-Glucose 1-phosphate [extracellular space] <-> D-Glucose 1-phosphate [periplasm] | several | - | DPBBEEMP_00111 or DPBBEEMP_00768 or DPBBEEMP_00873 or DPBBEEMP_02078 or DPBBEEMP_02898 or DPBBEEMP_04235 | -
Glycero-3-phosphocholine transport via diffusion (extracellular to periplasm) | Sn-Glycero-3-phosphocholine [extracellular space] <-> Sn-Glycero-3-phosphocholine [periplasm] | several | - | DPBBEEMP_00111 or DPBBEEMP_00768 or DPBBEEMP_00873 or DPBBEEMP_02078 or DPBBEEMP_02898 or DPBBEEMP_04235 | -
Glycero-3-phosphoethanolamine transport via diffusion (extracellular to periplasm) | Sn-Glycero-3-phosphoethanolamine [extracellular space] <-> Sn-Glycero-3-phosphoethanolamine [periplasm] | several | - | DPBBEEMP_00111 or DPBBEEMP_00768 or DPBBEEMP_00873 or DPBBEEMP_02078 or DPBBEEMP_02898 or DPBBEEMP_04235 | -
Glycerophoglycerol transport via diffusion (extracellular to periplasm) | Glycerophosphoglycerol [extracellular space] <-> Glycerophosphoglycerol [periplasm] | several | - | DPBBEEMP_00111 or DPBBEEMP_00768 or DPBBEEMP_00873 or DPBBEEMP_02078 or DPBBEEMP_02898 or DPBBEEMP_04235 | -
Glycero-3-phospho-1-inositol transport via diffusion (extracellular to periplasm) | Sn-Glycero-3-phospho-1-inositol [extracellular space] <-> Sn-Glycero-3-phospho-1-inositol [periplasm] | several | - | DPBBEEMP_00111 or DPBBEEMP_00768 or DPBBEEMP_00873 or DPBBEEMP_02078 or DPBBEEMP_02898 or DPBBEEMP_04235 | -
Glycerophosphserine transport via diffusion (extracellular to periplasm) | Glycerophosphoserine [extracellular space] <-> Glycerophosphoserine [periplasm] | several | - | DPBBEEMP_00111 or DPBBEEMP_00768 or DPBBEEMP_00873 or DPBBEEMP_02078 or DPBBEEMP_02898 or DPBBEEMP_04235 | -
Glucose 6-phosphate transport via diffusion (extracellular to periplasm) | D-Glucose 6-phosphate [extracellular space] <-> D-Glucose 6-phosphate [periplasm] | several | - | DPBBEEMP_00111 or DPBBEEMP_00768 or DPBBEEMP_00873 or DPBBEEMP_02078 or DPBBEEMP_02898 or DPBBEEMP_04235 | -
D-galactose 1-phosphate transport via diffusion (extracellular to periplasm) | Alpha-D-Galactose 1-phosphate [extracellular space] <-> Alpha-D-Galactose 1-phosphate [periplasm] | several | - | DPBBEEMP_00111 or DPBBEEMP_00768 or DPBBEEMP_00873 or DPBBEEMP_02078 or DPBBEEMP_02898 or DPBBEEMP_04235 | -
D Galactosamine transport transport via diffusion extracellular to periplasm | D Galactosamine C6H13NO5 [extracellular space] <-> D Galactosamine C6H13NO5 [periplasm] | several | - | DPBBEEMP_00111 or DPBBEEMP_00768 or DPBBEEMP_00873 or DPBBEEMP_04235 | -
Beta D-galactose transport via diffusion (extracellular to periplasm) | Beta D-Galactose [extracellular space] <-> Beta D-Galactose [periplasm] | several | - | DPBBEEMP_00111 or DPBBEEMP_00768 or DPBBEEMP_00873 or DPBBEEMP_02078 or DPBBEEMP_02898 or DPBBEEMP_04235 | -
L-galactonate transport via diffusion (extracellular to periplasm) | L-Galactonate [extracellular space] <-> L-Galactonate [periplasm] | several | - | DPBBEEMP_00111 or DPBBEEMP_00768 or DPBBEEMP_00873 or DPBBEEMP_02078 or DPBBEEMP_02898 or DPBBEEMP_04235 | -
D-galactonate transport via diffusion (extracellular to periplasm) | D-Galactonate [extracellular space] <-> D-Galactonate [periplasm] | several | - | DPBBEEMP_00111 or DPBBEEMP_00768 or DPBBEEMP_00873 or DPBBEEMP_02078 or DPBBEEMP_02898 or DPBBEEMP_04235 | -
D-galactarte transport via diffusion (extracellular to periplasm) | D-Galactarate [extracellular space] <-> D-Galactarate [periplasm] | several | - | DPBBEEMP_00111 or DPBBEEMP_00768 or DPBBEEMP_00873 or DPBBEEMP_02078 or DPBBEEMP_02898 or DPBBEEMP_04235 | -
Galactitol transport via diffusion (extracellular to periplasm) | Galactitol [extracellular space] <-> Galactitol [periplasm] | several | - | DPBBEEMP_00111 or DPBBEEMP_00768 or DPBBEEMP_00873 or DPBBEEMP_02078 or DPBBEEMP_02898 or DPBBEEMP_04235 | -
D-galacturonate transport via diffusion (extracellular to periplasm) | D-Galacturonate [extracellular space] <-> D-Galacturonate [periplasm] | several | - | DPBBEEMP_00111 or DPBBEEMP_00768 or DPBBEEMP_00873 or DPBBEEMP_02078 or DPBBEEMP_02590 or DPBBEEMP_02898 or DPBBEEMP_03717 or DPBBEEMP_04235 | -
D-galactose transport via diffusion (extracellular to periplasm) | D-Galactose [extracellular space] <-> D-Galactose [periplasm] | several | - | DPBBEEMP_00111 or DPBBEEMP_00768 or DPBBEEMP_00873 or DPBBEEMP_02078 or DPBBEEMP_02898 or DPBBEEMP_04235 | -
D-glucosamine 6-phosphate transport via diffusion (extracellular to periplasm) | D-Glucosamine 6-phosphate [extracellular space] <-> D-Glucosamine 6-phosphate [periplasm] | several | - | DPBBEEMP_00111 or DPBBEEMP_00768 or DPBBEEMP_00873 or DPBBEEMP_02078 or DPBBEEMP_02898 or DPBBEEMP_04235 | -
D-glucosamine transport via diffusion (extracellular to periplasm) | D-Glucosamine [extracellular space] <-> D-Glucosamine [periplasm] | several | - | DPBBEEMP_00111 or DPBBEEMP_00768 or DPBBEEMP_00873 or DPBBEEMP_02078 or DPBBEEMP_02898 or DPBBEEMP_04235 | -
Gamma-butyrobetaine transport via diffusion (extracellular to periplasm) | Gamma-butyrobetaine [extracellular space] <-> Gamma-butyrobetaine [periplasm] | several | - | DPBBEEMP_00111 or DPBBEEMP_00768 or DPBBEEMP_00873 or DPBBEEMP_02078 or DPBBEEMP_02898 or DPBBEEMP_04235 | -
GDP transport via diffusion (extracellular to periplasm) | GDP [extracellular space] <-> GDP [periplasm] | several | - | DPBBEEMP_00111 or DPBBEEMP_00768 or DPBBEEMP_00873 or DPBBEEMP_02078 or DPBBEEMP_02898 or DPBBEEMP_04235 | -
D-gluconate transport via diffusion (extracellular to periplasm) | D-Gluconate [extracellular space] <-> D-Gluconate [periplasm] | several | - | DPBBEEMP_00111 or DPBBEEMP_00768 or DPBBEEMP_00873 or DPBBEEMP_02078 or DPBBEEMP_02898 or DPBBEEMP_04235 | -
D-glucarate transport via diffusion (extracellular to periplasm) | D-Glucarate [extracellular space] <-> D-Glucarate [periplasm] | several | - | DPBBEEMP_00111 or DPBBEEMP_00768 or DPBBEEMP_00873 or DPBBEEMP_02078 or DPBBEEMP_02898 or DPBBEEMP_04235 | -
D-glucuronate 1-phosphate transport via diffusion (extracellular to periplasm) | D-Glucuronate 1-phosphate [extracellular space] <-> D-Glucuronate 1-phosphate [periplasm] | several | - | DPBBEEMP_00111 or DPBBEEMP_00768 or DPBBEEMP_00873 or DPBBEEMP_02078 or DPBBEEMP_02898 or DPBBEEMP_04235 | -
D-glucuronat transport via diffusion (extracellular to periplasm) | D-Glucuronate [extracellular space] <-> D-Glucuronate [periplasm] | several | - | DPBBEEMP_00111 or DPBBEEMP_00768 or DPBBEEMP_00873 or DPBBEEMP_02078 or DPBBEEMP_02590 or DPBBEEMP_02898 or DPBBEEMP_03717 or DPBBEEMP_04235 | -
Glucose transport via diffusion (extracellular to periplasm) | D-Glucose [extracellular space] <-> D-Glucose [periplasm] | several | - | DPBBEEMP_00111 or DPBBEEMP_00768 or DPBBEEMP_00873 or DPBBEEMP_04235 | -
L-glutamine transport via diffusion (extracellular to periplasm) | L-Glutamine [extracellular space] <-> L-Glutamine [periplasm] | several | - | DPBBEEMP_00111 or DPBBEEMP_00768 or DPBBEEMP_00873 or DPBBEEMP_02078 or DPBBEEMP_02898 or DPBBEEMP_04235 | -
L-glutamate transport via diffusion (extracellular to periplasm) | L-Glutamate [extracellular space] <-> L-Glutamate [periplasm] | several | - | DPBBEEMP_00111 or DPBBEEMP_00768 or DPBBEEMP_00873 or DPBBEEMP_02078 or DPBBEEMP_02898 or DPBBEEMP_04235 | -
Glyceraldehyde transport via diffusion (extracellular to periplasm) | D-Glyceraldehyde [extracellular space] <-> D-Glyceraldehyde [periplasm] | several | - | DPBBEEMP_00111 or DPBBEEMP_00768 or DPBBEEMP_00873 or DPBBEEMP_02078 or DPBBEEMP_02898 or DPBBEEMP_04235 | -